One subsystem of 1224745.3 (emmamglass/PATHGENN), a genome-scale metabolic model of Clostridioides difficile BJ08: 11 reactions and 13 genes.
The model file names no subsystems; reactions are grouped by the subsystem or pathway that their identifiers have in BiGG, VMH, KEGG or MetaCyc, so a group may be only a fragment of its pathway.
Gene identifiers with a prefix, such as psim:KR76_10670, appear to be sequence matches in KEGG and can belong to other species.

1. 1-Deoxy-D-xylulose-5-phosphate isomeroreductase, EC 1.1.1.267
   2-C-methyl-D-erythritol4-phosphate + NADP <=> 1-deoxy-D-xylulose5-phosphate + NADPH + H+  (cytosol)
   Genes: psim:KR76_10670 or cdc:CD196_1994

2. (E)-4-hydroxy-3-methylbut-2-en-1-yl-diphosphate:oxidized ferredoxin, EC 1.17.7.1
   2-C-methyl-D-erythritol2-4-cyclodiphosphate + 2 H+ + 2 Reducedferredoxin <=> H2O + 1-Hydroxy-2-methyl-2-butenyl 4-diphosphate + 2 Oxidizedferredoxin  (cytosol)
   Genes: cdf:CD630_21280

3. (E)-4-hydroxy-3-methylbut-2-en-1-yl diphosphate reductase, EC 1.17.1.2
   1-Hydroxy-2-methyl-2-butenyl 4-diphosphate + NADH + H+ => DMAPP + H2O + NAD  (cytosol)
   Genes: tfr:BR63_04245 or sth:STH1670 or cdf:CD630_18180

4. (2E,6E)-farnesyl diphosphate synthetase, EC 2.5.1.1
   Isopentenyldiphosphate + DMAPP => PPi + H+ + Geranyldiphosphate  (cytosol)
   Genes: cdf:CD630_12050

5. (2E,6E)-farnesyl diphosphate synthase, EC 2.5.1.10
   Geranyldiphosphate + Isopentenyldiphosphate => PPi + H+ + Farnesyldiphosphate  (cytosol)
   Genes: cdf:CD630_12050

6. Heppp Synthase, EC 2.5.1.30
   4 Isopentenyldiphosphate + Farnesyldiphosphate => all-trans-Heptaprenyl diphosphate + 4 PPi + 4 H+  (cytosol)
   Genes: cdf:CD630_32720 or sth:STH903

7. Trans,Trans-Farnesyl-Diphosphate:Isopentenyl-Diphosphate Farnesyltranstransferase, EC 2.5.1.29
   Isopentenyldiphosphate + Farnesyldiphosphate => Geranylgeranyl diphosphate + PPi + H+  (cytosol)
   Genes: cdf:CD630_12050

8. Isopentenylpyrophosphate Isomerase, EC 5.3.3.2
   Isopentenyldiphosphate <=> DMAPP  (cytosol)
   Genes: mcol:MCOLE_v1c04920

9. (E)-4-hydroxy-3-methylbut-2-en-1-yl diphosphate reductase, EC 1.17.1.2
   NADPH + H+ + 1-Hydroxy-2-methyl-2-butenyl 4-diphosphate => H2O + NADP + Isopentenyldiphosphate  (cytosol)
   Genes: tfr:BR63_04245 or sth:STH1670 or cdf:CD630_18180

10. Di-Trans,Poly-Cis-Decaprenyl-Diphosphate:Isopentenyl-Diphosphate, EC 2.5.1.31
   trans,trans,cis-Geranylgeranyl diphosphate + 7 Isopentenyldiphosphate => 7 PPi + 7 H+ + Bactoprenyl diphosphate  (cytosol)
   Genes: cdf:CD630_21360 or cdf:CD630_27620

11. Cdp-Me Kinase, EC 2.7.1.148
   4--cytidine5-diphospho-2-C-methyl-D-erythritol + ATP <=> 2-phospho-4--cytidine5-diphospho-2-C-methyl-D-erythritol + ADP + H+  (cytosol)
   Genes: cdf:CD630_35660

Genes: cdf:CD630_32720, sth:STH903, psim:KR76_10670, cdc:CD196_1994, tfr:BR63_04245, sth:STH1670, cdf:CD630_18180, cdf:CD630_21360, cdf:CD630_27620, cdf:CD630_12050, cdf:CD630_21280, mcol:MCOLE_v1c04920, cdf:CD630_35660

Subsystem: Terpenoid backbone biosynthesis